Lactobacillus plantarum strain FlyG20.1.4 (Tjmoutinho/Lactobacillus): Pentose phosphate pathway
Organism: Lactiplantibacillus plantarum
16 reactions and 22 genes.
The model file names no subsystems; reactions are grouped by the subsystem or pathway that their identifiers have in BiGG, VMH, KEGG or MetaCyc, so a group may be only a fragment of its pathway.

1. beta-D-Glucose:NAD+ 1-oxoreductase, EC 1.1.1.118, 1.1.1.47
   NAD + beta-D-Glucose ⇌ NADH + H+ + Gluconolactone  (cytosol)
   Genes: 1590_._608_._peg_._754 or 1590_._608_._peg_._754

2. beta-D-Glucose:NADP+ 1-oxoreductase, EC 1.1.1.119, 1.1.1.47
   NADP + beta-D-Glucose ⇌ NADPH + H+ + Gluconolactone  (cytosol)
   Genes: 1590_._608_._peg_._754 or 1590_._608_._peg_._754

3. ATP:D-ribose 5-phosphotransferase, EC 2.7.1.15
   ATP + D-Ribose ⇌ ADP + H+ + ribose-5-phosphate  (cytosol)
   Genes: 1590_._608_._peg_._1709 or 1590_._608_._peg_._2945

4. ATP:D-ribose-5-phosphate diphosphotransferase, EC 2.7.6.1
   ATP + ribose-5-phosphate ⇌ AMP + H+ + PRPP  (cytosol)
   Genes: 1590_._608_._peg_._1188 or 1590_._608_._peg_._1789

5. Sedoheptulose-7-phosphate:D-glyceraldehyde-3-phosphate glycolaldehyde transferase, EC 2.2.1.1
   Glyceraldehyde3-phosphate + Sedoheptulose7-phosphate ⇌ ribose-5-phosphate + D-Xylulose5-phosphate  (cytosol)
   Genes: 1590_._608_._peg_._1016 or 1590_._608_._peg_._2304 or 1590_._608_._peg_._2636

6. D-Ribose 1,5-phosphomutase, EC 5.4.2.2, 5.4.2.7
   Ribose 1-phosphate ⇌ ribose-5-phosphate  (cytosol)
   Genes: 1590_._608_._peg_._2998 or 1590_._608_._peg_._3025

7. D-Ribulose-5-phosphate 3-epimerase, EC 5.1.3.1
   D-Ribulose5-phosphate ⇌ D-Xylulose5-phosphate  (cytosol)
   Genes: 1590_._608_._peg_._419 or 1590_._608_._peg_._1267

8. D-Xylulose 5-phosphate D-glyceraldehyde-3-phosphate-lyase (adding phosphate; acetyl-phosphate-forming), EC 4.1.2.22, 4.1.2.9
   Phosphate + D-Xylulose5-phosphate → H2O + Glyceraldehyde3-phosphate + Acetylphosphate  (cytosol)
   Genes: 1590_._608_._peg_._2648 or 1590_._608_._peg_._3068

9. 2-dehydro-3-deoxy-D-gluconate-6-phosphate D-glyceraldehyde-3-phosphate-lyase, EC 4.1.2.-, 4.1.2.14
   2-Keto-3-deoxy-6-phosphogluconate ⇌ Pyruvate + Glyceraldehyde3-phosphate  (cytosol)
   Genes: 1590_._608_._peg_._1391 and 1590_._608_._peg_._1391

10. sedoheptulose-7-phosphate:D-glyceraldehyde-3-phosphate glyceronetransferase, EC 2.2.1.2
   Glyceraldehyde3-phosphate + Sedoheptulose7-phosphate ⇌ D-fructose-6-phosphate + D-Erythrose4-phosphate  (cytosol)
   Genes: 1590_._608_._peg_._2637

11. ATP:2-dehydro-3-deoxy-D-gluconate 6-phosphotransferase, EC 2.7.1.178, 2.7.1.45
   ATP + 2-keto-3-deoxygluconate ⇌ ADP + H+ + 2-Keto-3-deoxy-6-phosphogluconate  (cytosol)
   Genes: 1590_._608_._peg_._2169

12. Deoxyribokinase, EC 2.7.1.15
   ADP + H+ + deoxyribose-5-phosphate ⇌ ATP + Thyminose  (cytosol)
   Genes: 1590_._608_._peg_._1709 or 1590_._608_._peg_._2945

13. ATP:D-Gluconate 6-phosphotransferase, EC 2.7.1.12
   ATP + GLCN ⇌ ADP + H+ + 6-Phospho-D-gluconate  (cytosol)
   Genes: 1590_._608_._peg_._909 or 1590_._608_._peg_._909

14. 6-Phospho-D-gluconate:NADP+ 2-oxidoreductase (decarboxylating), EC 1.1.1.351, 1.1.1.44
   NADP + 6-Phospho-D-gluconate → NADPH + CO2 + D-Ribulose5-phosphate  (cytosol)
   Genes: 1590_._608_._peg_._668 or 1590_._608_._peg_._908

15. beta-D-Glucose-6-phosphate:NADP+ 1-oxoreductase, EC 1.1.1.49
   NADP + beta-D-Glucose 6-phosphate ⇌ NADPH + H+ + 6-phospho-D-glucono-1-5-lactone  (cytosol)
   Genes: 1590_._608_._peg_._3087

16. 6-Phospho-D-glucono-1,5-lactone lactonohydrolase, EC 3.1.1.31
   H2O + 6-phospho-D-glucono-1-5-lactone → H+ + 6-Phospho-D-gluconate  (cytosol)
   Genes: 1590_._608_._peg_._1233

Genes: 1590_._608_._peg_._754, 1590_._608_._peg_._1391, 1590_._608_._peg_._1709, 1590_._608_._peg_._2945, 1590_._608_._peg_._2169, 1590_._608_._peg_._419, 1590_._608_._peg_._1267, 1590_._608_._peg_._1233, 1590_._608_._peg_._2637, 1590_._608_._peg_._1188, 1590_._608_._peg_._1789, 1590_._608_._peg_._668, 1590_._608_._peg_._908, 1590_._608_._peg_._2648, 1590_._608_._peg_._3068, 1590_._608_._peg_._1016, 1590_._608_._peg_._2304, 1590_._608_._peg_._2636, 1590_._608_._peg_._909, 1590_._608_._peg_._3087, 1590_._608_._peg_._2998, 1590_._608_._peg_._3025